Sphingolipid metabolism in Lactiplantibacillus plantarum EGD-AQ4
Subsystem of Lactobacillus plantarum EGD-AQ4 (Tjmoutinho/Lactobacillus), a genome-scale metabolic model of Lactiplantibacillus plantarum EGD-AQ4. It holds 5 reactions and 6 genes.
The model file names no subsystems; reactions are grouped by the subsystem or pathway that their identifiers have in BiGG, VMH, KEGG or MetaCyc, so a group may be only a fragment of its pathway.

1. beta-D-Galactosyl-1,4-beta-D-glucosylceramide galactohydrolase, EC 3.2.1.23
   H2O + LacCer <=> Galactose + Glucocerebroside  (cytosol)
   Genes: 1382301_._3_._peg_._2661 or 1382301_._3_._peg_._2684

2. beta-D-Galactosyl-1,4-beta-D-glucosylceramide galactohydrolase, EC 3.2.1.23
   H2O + LacCer <=> beta D-Galactose + Glucocerebroside  (cytosol)
   Genes: 1382301_._3_._peg_._2661 or 1382301_._3_._peg_._2684

3. Sphingomyelin cholinephosphohydrolase, EC 3.1.4.12
   H2O + Sphingomyelin <=> H+ + Ceramide + Phosphocholine  (cytosol)
   Genes: 1382301_._3_._peg_._1061

4. Acylneuraminyl hydrolase, EC 3.2.1.18
   Neu5Ac + Cerebroside <=> H2O + GM4  (cytosol)
   Genes: 1382301_._3_._peg_._1697 or 1382301_._3_._peg_._1815

5. CDPcholine:sphingosine cholinephosphotransferase, EC 2.7.8.10
   CDPcholine + Sphingoid <=> CMP + H+ + Sphingosyl-phosphocholine  (cytosol)
   Genes: 1382301_._3_._peg_._467

Genes: 1382301_._3_._peg_._2661, 1382301_._3_._peg_._2684, 1382301_._3_._peg_._1061, 1382301_._3_._peg_._1697, 1382301_._3_._peg_._1815, 1382301_._3_._peg_._467